One subsystem of Path2Models BMID000000141651, a genome-scale metabolic model of Wigglesworthia glossinidia endosymbiont of Glossina morsitans morsitans (Yale colony): 1 reaction and 1 gene.
The model assigns no subsystems; reactions are grouped by the KEGG pathway of their KEGG reaction, so a group may be only a fragment of its pathway. Arrows are two-way because the pipeline did not curate directions.

1. delta2-isopentenyl-diphosphate:tRNA isopentenyltransferase, EC 2.5.1.75, 2.5.1.8
   Dimethylallyl diphosphate + polynucleotide <-> diphosphate(3-) + tRNA containing 6-isopentenyladenosine  (intracellular)
   Genes: WIGMOR_0600

Subsystem: Zeatin biosynthesis